One subsystem of 1170318.3 (emmamglass/PATHGENN), a genome-scale metabolic model of Cutibacterium avidum 44067: 3 reactions and 5 genes.
The model file names no subsystems; reactions are grouped by the subsystem or pathway that their identifiers have in BiGG, VMH, KEGG or MetaCyc, so a group may be only a fragment of its pathway.
The model names genes by KEGG entries, such as pra:PALO_02570. These are probably homologs, not this organism's own genes.

- L-Glutamate ⇌ D-Glutamate in the cytosol. Glutamate Racemase (EC 5.1.1.3), encoded by pra:PALO_02570.
- UDP-N-acetylmuramoyl-L-alanine + D-Glutamate + ATP → UDP-N-acetylmuramoyl-L-alanyl-D-glutamate + ADP + Phosphate + H+ in the cytosol. UDP-N-acetylmuramoyl-L-alanine:D-glutamate ligase(ADP-forming) (EC 6.3.2.9), encoded by pra:PALO_07040.
- ATP + L-Alanine + UDP-MurNAc → ADP + Phosphate + H+ + UDP-N-acetylmuramoyl-L-alanine in the cytosol. UDP-N-acetylmuramate:L-alanine ligase (ADP-forming) (EC 6.3.2.8), encoded by ndk:I601_2734 or kal:KALB_7112 or pra:PALO_07025.

Subsystem: D-Glutamine and D-glutamate metabolism